One subsystem of Path2Models BMID000000140739, a genome-scale metabolic model of Koribacter versatilis (strain Ellin345): 7 reactions and 14 genes.
The model assigns no subsystems; reactions are grouped by the KEGG pathway of their KEGG reaction, so a group may be only a fragment of its pathway. Arrows are two-way because the pipeline did not curate directions.

reaction | equation | compartment | EC | gene rule | PMID
4-Nitrophenyl phosphate phosphohydrolase | H2O + 4-nitrophenyl phosphate <-> H(+) + 4-nitrophenolate + phosphate | intracellular | 3.1.3.1, 3.1.3.2, 3.1.3.41 | Acid345_1449 or Acid345_3950 or Acid345_1617 | -
Benzoyl phosphate phosphohydrolase | H2O + Benzoyl phosphate <-> 2 H(+) + benzoate + phosphate | intracellular | 3.6.1.7 | Acid345_3607 | -
Acylamide aminohydrolase | H2O + benzamide <-> NH4(+) + benzoate | intracellular | 3.5.1.13, 3.5.1.4, 3.5.5.1 | Acid345_1493 or Acid345_1685 | -
(S)-3-Hydroxybutanoyl-CoA hydro-lyase | H2O + crotonoyl-CoA(4-) <-> (S)-3-hydroxybutanoyl-CoA(4-) | intracellular | 4.2.1.-, 4.2.1.116, 4.2.1.17, 4.2.1.55 | Acid345_1213 or MetaCyc_GHL8_1273_MONOMER or MetaCyc_GHL8_1438_MONOMER or MetaCyc_GHL8_1442_MONOMER or MetaCyc_GHL8_3977_MONOMER or MetaCyc_GHL8_4061_MONOMER | -
R07730 | 3-hydroxyanthranilate <-> 2-hydroxylaminobenzoate | intracellular | 5.4.99.- | - | -
R07727 | H2O + 2-hydroxylaminobenzoate + 2 NADP(+) <-> 2 H(+) + 2 NADPH + 2-nitrobenzoate | intracellular | 1.7.1.- | - | -
mandelate racemase | (S)-mandelate <-> (R)-mandelate | intracellular | 5.1.2.2 | MetaCyc_GHL8_652_MONOMER or MetaCyc_GHL8_3863_MONOMER | -

Subsystem: Aminobenzoate degradation